One subsystem of Path2Models BMID000000142476, a genome-scale metabolic model of Myxococcus stipitatus (strain DSM 14675 / JCM 12634 / Mx s8): 10 reactions and 12 genes.
The model assigns no subsystems; reactions are grouped by the KEGG pathway of their KEGG reaction, so a group may be only a fragment of its pathway. Arrows are two-way because the pipeline did not curate directions.

1. Hydrogen selenide:NADP+ oxidoreductase, EC 1.8.1.2, 1.8.1.9
   2 H(+) + 3 H2O + 3 NADP(+) + hydrogen selenide <-> 5 H(+) + selenous acid + 3 NADPH  (intracellular)
   Genes: MYSTI_02246 or MYSTI_07288
   KEGG R03596

2. ATP:selenide, water phosphotransferase, EC 2.7.9.3
   H2O + ATP + hydrogen selenide <-> H(+) + selenophosphate + AMP + phosphate  (intracellular)
   Genes: MYSTI_02290
   KEGG R03595

3. selenophosphate:L-seryl-tRNASec selenium transferase, EC 2.9.1.1
   H(+) + phosphate + L-selenocysteinyl-tRNA(Sec) <-> selenophosphate + L-seryl-tRNA(Sec)  (intracellular)
   Genes: MYSTI_04587
   KEGG R08219

4. L-selenocysteine selenide-lyase (L-alanine-forming), EC 4.4.1.16
   H(+) + L-alanine zwitterion + an oxidized electron acceptor + hydrogen selenide <-> AH2 + L-selenocysteine zwitterion  (intracellular)
   Genes: MYSTI_01204
   KEGG R03599

5. ATP:selenate adenylyltransferase, EC 2.7.7.4
   2 H(+) + selenic acid + ATP <-> 2 H(+) + diphosphate(3-) + adenosine 5'-phosphoselenate  (intracellular)
   Genes: MYSTI_02682 or MYSTI_02683 or MYSTI_04481 or MYSTI_04482
   KEGG R04929

6. Selenomethionine:tRNAMet ligase (AMP-forming), EC 6.1.1.10
   diphosphate(3-) + AMP + Sem-tRNA(Met) <-> L-selenomethionine + ATP + tRNA(Met)  (intracellular)
   Genes: MYSTI_03227
   KEGG R04773

7. 5-methyltetrahydropteroyltri-L-glutamate:L-selenohomocysteine Se-methyltransferase, EC 2.1.1.13, 2.1.1.14
   5 H(+) + L-selenomethionine + tetrahydropteroyltri-L-glutamate(4-) <-> 5 H(+) + selenohomocysteine + 5-methyltetrahydropteroyltri-L-glutamate(4-)  (intracellular)
   Genes: MYSTI_02259
   KEGG R09365

8. Selenocystathionine L-homocysteine-lyase (deaminating), EC 4.4.1.8
   2 H(+) + NH4(+) + pyruvate + selenohomocysteine <-> 2 H(+) + L-selenocystathionine + H2O  (intracellular)
   Genes: MYSTI_01020
   KEGG R04941

9. Se-methyl-L-selenocysteine methaneselenol-lyase (deaminating; pyruvate-forming), EC 4.4.1.16
   H2O + Se-methyl-L-selenocysteine zwitterion <-> NH4(+) + pyruvate + methylselenol  (intracellular)
   Genes: MYSTI_01204
   KEGG R09366

10. methaneselenol:NADP+ oxidoreductase, EC 1.8.1.9
   2 H2O + 2 NADP(+) + methylselenol <-> 2 H(+) + Methylselenic acid + 2 NADPH  (intracellular)
   Genes: MYSTI_02246 or MYSTI_07288
   KEGG R09372

Subsystem: Selenocompound metabolism